Model Exported from COBRA Toolbox (hongzhonglu/yeast_GEM_multi_omics_analysis): Beta-alanine metabolism
Organism: Saccharomyces cerevisiae S288C
4 reactions and 3 genes.

- 3-aminopropanal + H2O + NAD => beta-alanine + 2 H+ + NADH in the cytoplasm. aldehyde dehydrogenase (3-aminopropanal, NAD), encoded by HFD1 [YMR110C] or ALD3 [YMR169C] or ALD2 [YMR170C].
- 2-oxoglutarate + beta-alanine <=> L-glutamate + 3-oxopropanoate in the cytoplasm. beta-alanine:2-oxoglutarate aminotransferase, no gene assigned. metabolites observed in metabolomics data (PR #156)
- CoA + NAD + 3-oxopropanoate => acetyl-CoA + CO2 + NADH in the cytoplasm. 3-Oxopropanoate:NAD+ oxidoreductase (decarboxylating, CoA-acetylating), no gene assigned. metabolites observed in metabolomics data (PR #156)
- CoA + NADP(+) + 3-oxopropanoate => acetyl-CoA + CO2 + NADPH in the cytoplasm. 3-Oxopropanoate:NADP+ oxidoreductase (decarboxylating, CoA-acetylating), no gene assigned. metabolites observed in metabolomics data (PR #156)